Path2Models BMID000000142491: Glyoxylate and dicarboxylate metabolism
Organism: Streptococcus pneumoniae SPNA45
6 reactions and 5 genes.
The model assigns no subsystems; reactions are grouped by the KEGG pathway of their KEGG reaction, so a group may be only a fragment of its pathway. Arrows are two-way because the pipeline did not curate directions.

1. L-Glutamate:ammonia ligase (ADP-forming) (MNXR32767_i), EC 6.3.1.2
   H(+) + L-glutamine zwitterion + ADP + phosphate <=> NH4(+) + ATP + L-glutamate  (intracellular)
   Genes: SPNA45_01576

2. ATP:(R)-glycerate 3-phosphotransferase (MNXR2756_i), EC 2.7.1.31
   H(+) + 3-phospho-D-glycerate + ADP <=> D-glycerate + ATP  (intracellular)
   Genes: SPNA45_01417

3. 4-hydroxy-2-oxoglutarate glyoxylate-lyase (pyruvate-forming) (MNXR1487_i), EC 4.1.1.3, 4.1.2.14, 4.1.3.16
   pyruvate + glyoxylate <=> 4-hydroxy-2-oxoglutarate(2-)  (intracellular)
   Genes: SPNA45_01720

4. 2-Phosphoglycolate phosphohydrolase (MNXR4193_i), EC 3.1.3.18
   H2O + 2-phosphonatoglycolate(3-) <=> glycolate + phosphate  (intracellular)
   Genes: SPNA45_01935

5. 5,10-Methylenetetrahydrofolate:glycine hydroxymethyltransferase (MNXR2619_i), EC 2.1.2.1
   (6R)-5,10-methylenetetrahydrofolate + H2O + glycine <=> L-serine + (6S)-5,6,7,8-tetrahydrofolate  (intracellular)
   Genes: SPNA45_01319

6. L-Serine:glyoxylate aminotransferase (MNXR5465_i), EC 2.6.1.45
   L-serine + glyoxylate <=> glycine + 3-hydroxypyruvate  (intracellular)
   Genes: SPNA45_01319

Genes: SPNA45_01576, SPNA45_01417, SPNA45_01319, SPNA45_01720, SPNA45_01935